Phenylpropanoid biosynthesis in Burkholderia pseudomallei (strain 1106a)
Subsystem of Path2Models BMID000000140628, a genome-scale metabolic model of Burkholderia pseudomallei (strain 1106a). It holds 9 reactions and 7 genes.
The model assigns no subsystems; reactions are grouped by the KEGG pathway of their KEGG reaction, so a group may be only a fragment of its pathway. Arrows are two-way because the pipeline did not curate directions.

reaction | equation | compartment | EC | gene rule | PMID
Donor:hydrogen-peroxide oxidoreductase | 4-hydroxycinnamyl alcohol ⇌ p-hydroxyphenyl lignin | intracellular | 1.11.1.21, 1.11.1.7 | BURPS1106A_3356 | -
Donor:hydrogen-peroxide oxidoreductase | coniferol ⇌ guaiacyl lignin | intracellular | 1.11.1.21, 1.11.1.7 | BURPS1106A_3356 | -
Donor:hydrogen-peroxide oxidoreductase | sinapyl alcohol ⇌ syringal lignin | intracellular | 1.11.1.21, 1.11.1.7 | BURPS1106A_3356 | -
beta-D-Glucosyl-2-coumarinate glucohydrolase | H2O + cis-beta-D-glucosyl-2-hydroxycinnamate ⇌ cis-2-coumarate + D-glucopyranose | intracellular | 3.2.1.21 | BURPS1106A_A2247 | -
R04999 | H2O + coumarin ⇌ H(+) + cis-2-coumarate | intracellular | - | - | -
Coniferyl aldehyde:NADP oxidoreductase | H2O + NADP(+) + coniferyl aldehyde ⇌ 2 H(+) + ferulate + NADPH | intracellular | 1.2.1.68 | MetaCyc_GHVF_226_MONOMER | -
Ferulate:CoA ligase (AMP-forming) | diphosphate(3-) + AMP + feruloyl-CoA ⇌ CoA + ATP + ferulate | intracellular | 6.2.1.12, 6.2.1.34 | MetaCyc_GHVF_5153_MONOMER or MetaCyc_GHVF_4030_MONOMER | -
trans-Cinnamate:CoA ligase (AMP-forming) | diphosphate(3-) + AMP + (E)-cinnamoyl-CoA(4-) ⇌ CoA + ATP + (2E)-3-phenylprop-2-enoate | intracellular | 6.2.1.-, 6.2.1.12 | MetaCyc_GHVF_1804_MONOMER | -
L-phenylalanine ammonia-lyase (trans-cinnamate-forming) | NH4(+) + (2E)-3-phenylprop-2-enoate ⇌ L-phenylalanine | intracellular | 4.3.1.24, 4.3.1.25, 4.3.1.5 | MetaCyc_GHVF_2045_MONOMER | -

Genes: BURPS1106A_3356, BURPS1106A_A2247, MetaCyc_GHVF_226_MONOMER, MetaCyc_GHVF_5153_MONOMER, MetaCyc_GHVF_4030_MONOMER, MetaCyc_GHVF_2045_MONOMER, MetaCyc_GHVF_1804_MONOMER